One subsystem of RAW264_7 copy (mabouelkheirdepauw/testxml), a genome-scale metabolic model of Mus musculus: 5 reactions and 3 genes.

- H2O + Pyridoxamine 5-phosphate => Phosphate + Pyridoxamine in the cytoplasm. Hypothetical enyme (EC 3.1.3.74), encoded by Pdxp.
- H2O + O2 + Pyridoxamine 5-phosphate <=> Hydrogen peroxide + Ammonium + Pyridoxal 5-phosphate in the cytoplasm. PYAM5POr, encoded by Pnpo.
- O2 + Pyridoxine 5-phosphate <=> Hydrogen peroxide + Pyridoxal 5-phosphate in the cytoplasm. PDX5PO, encoded by Pnpo.
- H2O + Pyridoxal 5-phosphate => Phosphate + Pyridoxal in the cytoplasm. Pyridoxal 5-phosphate phosphatase (EC 3.1.3.74), encoded by Pdxp.
- ATP + Pyridoxine => ADP + H+ + Pyridoxine 5-phosphate in the cytoplasm. Pyridoxine kinase (EC 2.7.1.35), encoded by Pdxk.

Subsystem: Vitamin B6 Metabolism